One subsystem of Path2Models BMID000000142548, a genome-scale metabolic model of Lactobacillus plantarum ZJ316: 2 reactions and 2 genes.
The model assigns no subsystems; reactions are grouped by the KEGG pathway of their KEGG reaction, so a group may be only a fragment of its pathway. Arrows are two-way because the pipeline did not curate directions.

reaction | equation | compartment | EC | gene rule | PMID
L-tyrosine:2-oxoglutarate aminotransferase | 2-oxoglutarate + L-tyrosine zwitterion <=> 3-(4-hydroxyphenyl)pyruvate + L-glutamate | intracellular | 2.6.1.1, 2.6.1.5, 2.6.1.57, 2.6.1.9 | zj316_2475 | -
Prephenate:NAD+ oxidoreductase(decarboxylating) | prephenate + NAD(+) <=> NADH(2-) + CO(2) + 3-(4-hydroxyphenyl)pyruvate | intracellular | 1.3.1.12, 1.3.1.43, 1.3.1.52 | zj316_1992 | -

Genes: zj316_2475, zj316_1992

Subsystem: Novobiocin biosynthesis